AGORA2 Escherichia coli KTE181: Citric acid cycle
Organism: Escherichia coli KTE181
26 reactions and 41 genes.

reaction | equation | compartment | EC | gene rule | PMID
ACONTa: aconitase (half-reaction A, Citrate hydro-lyase) | Citrate <-> cis-Aconitate + H2O | cytosol | 4.2.1.3 | A139_RS02460 or (A139_RS20040 and A139_RS20040) | -
ACONTb: aconitase (half-reaction B, Isocitrate hydro-lyase) | cis-Aconitate + H2O <-> Isocitrate | cytosol | 4.2.1.3 | A139_RS02460 or (A139_RS20040 and A139_RS20040) | -
ICDHxi: isocitrate dehydrogenase NAD irreversible | Isocitrate + NAD+ -> 2-Oxoglutarate + CO2 + NADH | cytosol | - | - | -
r0163c: 2-oxoglutarate dehydrogenase | 2-Oxoglutarate + H+ + Thiamine diphosphate -> 3-Carboxy-1-hydroxypropyl-ThPP + CO2 | cytosol | 1.2.4.2 | 1181727.3.305_11.peg or 1181727.3.306_12.peg or 1181727.3.4751_13.peg | -
3CARLPDH: 3-Carboxy-1-hydroxypropyl-ThPP:lipoamide | 3-Carboxy-1-hydroxypropyl-ThPP + lipoamide <-> S-Succinyldihydrolipoamide + Thiamine diphosphate | cytosol | 1.2.4.2 | 1181727.3.305_11.peg or 1181727.3.306_12.peg or 1181727.3.4751_13.peg | -
ICDHy: Isocitrate Dehydrogenase (NADP) | Isocitrate + NADP+ -> 2-Oxoglutarate + CO2 + NADPH | cytosol | 1.1.1.42 | 1181727.3.846_7.peg or 1181727.3.903_7.peg | -
ICL: Isocitrate lyase | Isocitrate -> glyoxylate + Succinate | cytosol | 4.1.3.1 | 1181727.3.4163_41.peg | -
SUCD1i: succinate dehydrogenase | FAD + Succinate -> FADH2 + Fumarate | cytosol | - | - | -
FRD2: fumarate reductase | Fumarate + Menaquinol 8 -> Menaquinone 8 + Succinate | cytosol | 1.3.99.1 | 1181727.3.4313_26.peg or 1181727.3.4314_24.peg | -
MDH3: Malate dehydrogenase (menaquinone 8 as acceptor) | L-malate + Menaquinone 8 -> Menaquinol 8 + Oxaloacetate | cytosol | 1.1.5.4 | 1181727.3.2204_40.peg | -
MDH: Malate Dehydrogenase | L-malate + NAD+ <-> H+ + NADH + Oxaloacetate | cytosol | 1.1.1.299, 1.1.1.37 | 1181727.3.3134_38.peg or 1181727.3.3350_38.peg or 1181727.3.438_38.peg | -
OAACLi: ITP oxaloacetate carboxy lyase adding ITP phosphoenolpyruvate forming, irreversible | ITP(3-) + Oxaloacetate -> CO2 + IDP(3-) + Phosphoenolpyruvate | cytosol | - | WP_000050153.1 or A139_RS07025 | -
OAASr: Oxaloacetate synthase, reversible | Citrate + CoA + H+ <-> Acetyl-CoA + H2O + Oxaloacetate | cytosol | 2.3.3.1, 2.3.3.3, 4.1.3.7 | 1181727.3.299.peg | -
PPCK: phosphoenolpyruvate carboxykinase | ATP + Oxaloacetate -> ADP + CO2 + Phosphoenolpyruvate | cytosol | 4.1.1.49 | A139_RS08440 | -
SUCDimq: succinate dehydrogenase (irreversible) (menaquinone8) | Menaquinone 8 + Succinate -> Fumarate + Menaquinol 8 | cytosol | - | 1181727.3.301_29.peg or 1181727.3.302_33.peg | -
FRD3: fumarate reductase | 2-Demethylmenaquinol 8 + Fumarate -> 2-Demethylmenaquinone 8 + Succinate | cytosol | 1.3.99.1 | 1181727.3.4313_26.peg or 1181727.3.4314_24.peg | -
SUCDi: succinate dehydrogenase (irreversible) | Ubiquinone-8 + Succinate -> Fumarate + Ubiquinol-8 | cytosol | 1.3.5.2 | 1181727.3.301_29.peg or 1181727.3.302_33.peg | -
FRD7: fumarate reductase | Fumarate + Ubiquinol-8 -> Ubiquinone-8 + Succinate | cytosol | 1.3.99.1 | - | -
SUCOAS: succinyl-CoA synthetase (ADP-forming) | ATP + CoA + Succinate <-> ADP + phosphate + Succinyl-CoA | cytosol | 6.2.1.5 | 1181727.3.307_21.peg or 1181727.3.308_20.peg | -
r0556ci: succinyl-CoA:enzyme N6-(dihydrolipoyl)lysine S-succinyltransferase, irreversible | dihydrolipoamide + Succinyl-CoA -> S-Succinyldihydrolipoamide + CoA | cytosol | - | 1181727.3.305_11.peg or 1181727.3.306_12.peg or 1181727.3.4751_13.peg | -
FUM: Fumarase | Fumarate + H2O <-> L-malate | cytosol | 4.2.1.2 | 1181727.3.1453_36.peg or 1181727.3.1454_34.peg or 1181727.3.312_37.peg or 1181727.3.4279_35.peg or 1181727.3.4298_36.peg | -
MALFADOi: (S)-Malate:FAD oxidoreductase, irreversible | FAD + L-malate -> FADH2 + Oxaloacetate | cytosol | - | A139_RS14525 or WP_000758076.1 | -
MDH2: Malate dehydrogenase (ubiquinone 8 as acceptor) | L-malate + Ubiquinone-8 -> Oxaloacetate + Ubiquinol-8 | cytosol | 1.1.5.4 | 1181727.3.2204_40.peg | -
ME1: malic enzyme (NAD) | L-malate + NAD+ -> CO2 + NADH + Pyruvate | cytosol | 1.1.1.38 | WP_000433464.1 or A139_RS18900 | -
CITL: Citrate Lyase | Citrate -> Acetate + Oxaloacetate | cytosol | 4.1.3.6 | A139_RS23985 or A139_RS23990 or A139_RS23980 | -
SUCD4: succinate dehyrdogenase | FADH2 + Ubiquinone-8 <-> FAD + Ubiquinol-8 | cytosol | 1.3.99.1 | ((A139_RS04415 or WP_000775539.1 or A139_RS23520) and (A139_RS23515 or A139_RS04420)) or A139_RS23530 or A139_RS23525 | -

Genes: 1181727.3.305_11.peg, 1181727.3.306_12.peg, 1181727.3.4751_13.peg, A139_RS02460, A139_RS20040, A139_RS23985, A139_RS23990, A139_RS23980, 1181727.3.4313_26.peg, 1181727.3.4314_24.peg, 1181727.3.1453_36.peg, 1181727.3.1454_34.peg, 1181727.3.312_37.peg, 1181727.3.4279_35.peg, 1181727.3.4298_36.peg, 1181727.3.846_7.peg, 1181727.3.903_7.peg, 1181727.3.4163_41.peg, A139_RS14525, WP_000758076.1, 1181727.3.3134_38.peg, 1181727.3.3350_38.peg, 1181727.3.438_38.peg, 1181727.3.2204_40.peg, WP_000433464.1, A139_RS18900, WP_000050153.1, A139_RS07025, 1181727.3.299.peg, A139_RS08440, A139_RS04415, WP_000775539.1, A139_RS23520, A139_RS23515, A139_RS04420, A139_RS23530, A139_RS23525, 1181727.3.301_29.peg, 1181727.3.302_33.peg, 1181727.3.307_21.peg, 1181727.3.308_20.peg